One subsystem of EMBL GEMs Clostridioides mangenotii LM2, a genome-scale metabolic model of Clostridioides mangenotii LM2: 3 reactions and 2 genes.
The model file names no subsystems; reactions are grouped by the subsystem or pathway that their identifiers have in BiGG, VMH, KEGG or MetaCyc, so a group may be only a fragment of its pathway.

reaction | equation | compartment | EC | gene rule | PMID
3  nucleotidase  3  UMP | H2O + 3'-UMP => Phosphate + Uridine | cytosol | 3.1.3.6 | WP_027700922.1 | -
Phosphoribosylaminoimidazole synthetase | ATP + 2-(Formamido)-N1-(5-phospho-D-ribosyl)acetamidine => ADP + 5-amino-1-(5-phospho-D-ribosyl)imidazole + H+ + Phosphate | cytosol | 6.3.3.1 | WP_027702940.1 | -
Uricase | 2 H2O + O2 + Urate => Allantoin + CO2 + Hydrogen peroxide | cytosol | 1.7.3.3 | - | -

Genes: WP_027700922.1, WP_027702940.1

Subsystem: Nucleotides and nucleic acids